One subsystem of KBase model GCF_000294775.2, a genome-scale metabolic model of Cytobacillus oceanisediminis 2691: 17 reactions and 22 genes.
The model file names no subsystems; reactions are grouped by the subsystem or pathway that their identifiers have in BiGG, VMH, KEGG or MetaCyc, so a group may be only a fragment of its pathway.

reaction | equation | compartment | EC | gene rule | PMID
rxn03397_c0 | S-Adenosyl-L-methionine + 2-Octaprenyl-6-methoxy-1,4-benzoquinone => S-Adenosyl-homocysteine + H+ + 2-Octaprenyl-3-methyl-6-methoxy-1,4-benzoquinone | cytosol | 2.1.1.201 | A361_RS17485 and A361_RS04155 | -
2-Octaprenyl-3-methyl-6-methoxy-1,4-benzoquinone ,NADPH2:oxygen oxidoreductase | NADPH + O2 + H+ + 2-Octaprenyl-3-methyl-6-methoxy-1,4-benzoquinone => H2O + NADP + 2-Octaprenyl-3-methyl-5-hydroxy-6-methoxy-1,4-benzoquinone | cytosol | 1.14.13.- | A361_RS05660 | -
3-demethylubiquinone-9 3-o-methyltransferase | S-Adenosyl-L-methionine + 2-Octaprenyl-3-methyl-5-hydroxy-6-methoxy-1,4-benzoquinone => S-Adenosyl-homocysteine + H+ + Ubiquinone-8 | cytosol | 2.1.1.64 | - | -
L-Tyrosine:2-oxoglutarate aminotransferase | 2-Oxoglutarate + L-Tyrosine <=> L-Glutamate + p-hydroxyphenylpyruvate | cytosol | 2.6.1.1, 2.6.1.5, 2.6.1.57 | (A361_RS24515 and A361_RS11135 and A361_RS02945 and A361_RS19280 and A361_RS03665 and A361_RS14885) or (A361_RS12150 and A361_RS19435) | -
4-Hydroxyphenylpyruvate:oxygen oxidoreductase (hydroxylating,decarboxylating) | O2 + p-hydroxyphenylpyruvate <=> CO2 + Homogentisate | cytosol | 1.13.11.27 | A361_RS12145 | -
rxn04674 | S-Adenosyl-L-methionine + Demethylphylloquinone => S-Adenosyl-homocysteine + H+ + Vitamin K1 | cytosol | 2.1.1.163 | A361_RS17485 and A361_RS04155 | -
Chorismate hydroxymutase | Chorismate <=> Isochorismate | cytosol | 5.4.4.2, 5.4.99.6 | A361_RS22880 or A361_RS22880 | -
2-succinyl-5-enolpyruvyl-6-hydroxy-3-cyclohexene-1-carboxylate synthase | 2-Oxoglutarate + H+ + Isochorismate => CO2 + 2-Succinyl-5-enolpyruvyl-6-hydroxy-3-cyclohexene-1-carboxylate | cytosol | 2.2.1.9 | A361_RS22875 | -
2-succinyl-6-hydroxy-2,4-cyclohexadiene-1-carboxylate synthase | 2-Succinyl-5-enolpyruvyl-6-hydroxy-3-cyclohexene-1-carboxylate => Pyruvate + SHCHC | cytosol | 4.2.99.20 | A361_RS22870 | -
(1R,6R)-6-hydroxy-2-succinylcyclohexa-2,4-diene-1-carboxylate hydrolyase (2-succinylbenzoate-forming) | SHCHC => H2O + Succinylbenzoate | cytosol | 4.2.1.113 | A361_RS14900 and A361_RS16095 and A361_RS29070 and A361_RS08045 and A361_RS22855 | -
O-Succinylbenzoate:CoA ligase (AMP-forming) | ATP + CoA + Succinylbenzoate => PPi + AMP + H+ + Succinylbenzoyl-CoA | cytosol | 6.2.1.26 | A361_RS22860 | -
O-Succinylbenzoyl-CoA 1,4-dihydroxy-2-naphthoate-lyase | Succinylbenzoyl-CoA => CoA + 1-4-Dihydroxy-2-naphthoate | cytosol | 4.1.3.36 | A361_RS22865 | -
4-(2-carboxyphenyl)-4-oxobutanoyl-CoA dehydratase (cyclizing) | H+ + Succinylbenzoyl-CoA => H2O + 1,4-Dihydroxy-2-naphthoyl-CoA | cytosol | 4.1.3.36 | A361_RS22865 | -
chorismate pyruvate-lyase (4-hydroxybenzoate-forming) | Chorismate => Pyruvate + 4-Hydroxybenzoate | cytosol | 4.1.3.40 | - | -
all-trans-octaprenyl-diphosphate:4-hydroxybenzoate 3-octaprenyltransferase | 4-Hydroxybenzoate + Farnesylfarnesylgeraniol => PPi + H+ + 3-Octaprenyl-4-hydroxybenzoate | cytosol | 2.5.1.-, 2.5.1.39 | - | -
3-octaprenyl-4-hydroxybenzoate carboxy-lyase | H+ + 3-Octaprenyl-4-hydroxybenzoate => CO2 + 2-Octaprenylphenol | cytosol | 4.1.1.- | - | -
S-adenosyl-L-methionine:3-(all-trans-octaprenyl)benzene-1,2-diol 2-O-methyltransferase | S-Adenosyl-L-methionine + 2-Octaprenyl-6-hydroxyphenol => S-Adenosyl-homocysteine + H+ + 2-Octaprenyl-6-methoxyphenol | cytosol | 2.1.1.222 | - | -

Genes: A361_RS22865, A361_RS17485, A361_RS04155, A361_RS22870, A361_RS24515, A361_RS11135, A361_RS02945, A361_RS19280, A361_RS03665, A361_RS14885, A361_RS12150, A361_RS19435, A361_RS05660, A361_RS12145, A361_RS22875, A361_RS22860, A361_RS22880, A361_RS14900, A361_RS16095, A361_RS29070, A361_RS08045, A361_RS22855

Subsystem: Ubiquinone and other terpenoid-quinone biosynthesis